One subsystem of pair10_40-400GAP (csiro/PLUM), a genome-scale metabolic model of Pseudomonas aeruginosa PAO1: 50 reactions and 24 genes.
The model file names no subsystems; reactions are grouped by the subsystem or pathway that their identifiers have in BiGG, VMH, KEGG or MetaCyc, so a group may be only a fragment of its pathway.

reaction | equation | compartment | EC | gene rule | PMID
adenylate kinase | AMP + ATP ⇌ 2 ADP | cytosol | 2.7.4.3 | adk | -
guanylate kinase (aMP:gTP) | AMP + GTP ⇌ ADP + GDP | cytosol | 2.7.4.10, 2.7.4.4 | adk | -
adentylate kinase (ITP) | AMP + ITP ⇌ ADP + IDP | cytosol | - | adk | -
adenylate cyclase | ATP → cAMP + Diphosphate | cytosol | 4.6.1.1 | exoY or cyaA or cyaB | -
AMP nucleosidase | AMP + H2O → Adenine + alpha-D-Ribose 5-phosphate | cytosol | 3.2.2.4 | amn | -
adenine deaminase | Adenine + H2O + H+ → Hypoxanthine + Ammonium | cytosol | 3.5.4.2 | PA0148 | -
hypoxanthine phosphoribosyltransferase (Hypoxanthine) | Hypoxanthine + 5-Phospho-alpha-D-ribose 1-diphosphate → IMP + Diphosphate | cytosol | 2.4.2.8 | PA4645 | -
5'-nucleotidase (IMP) | H2O + IMP → Inosine + Phosphate | cytosol | 3.1.3.5, 3.1.3.99 | surE | -
adenine phosphoribosyltransferase | Adenine + 5-Phospho-alpha-D-ribose 1-diphosphate → AMP + Diphosphate | cytosol | 2.4.2.7, 2.4.2.8 | apt | -
Cytosine deaminase | Cytosine + H2O + H+ → Ammonium + Uracil | cytosol | 3.5.4.1 | codA | -
uracil phosphoribosyltransferase | 5-Phospho-alpha-D-ribose 1-diphosphate + Uracil → Diphosphate + UMP | cytosol | 2.4.2.9 | upp or pyrR | -
5'-nucleotidase (UMP) | H2O + UMP → Phosphate + Uridine | cytosol | 3.1.3.5 | surE | -
cytidylate kinase (CMP) | ATP + CMP ⇌ ADP + CDP | cytosol | 2.7.4.14, 2.7.4.25 | cmk | -
nucleoside-diphosphate kinase (ATP:CDP) | ATP + CDP ⇌ ADP + CTP | cytosol | 2.7.4.6 | ndk | -
ribonucleoside-triphosphate reductase (CTP) | CTP + Reduced thioredoxin → dCTP + H2O + Oxidized thioredoxin | cytosol | 1.17.4.2 | nrdD | -
dCTP deaminase | dCTP + H2O + H+ → dUTP + Ammonium | cytosol | 3.5.4.13 | PA3480 | -
dUTP diphosphatase | dUTP + H2O → dUMP + H+ + Diphosphate | cytosol | 3.6.1.-, 3.6.1.23, 3.6.1.9 | dut | -
5'-nucleotidase (dUMP) | dUMP + H2O → Deoxyuridine + Phosphate | cytosol | 3.1.3.5, 3.1.3.89 | surE | -
nucleoside-diphosphate kinase (ATP:dUDP) | ATP + dUDP ⇌ ADP + dUTP | cytosol | 2.7.4.6 | ndk | -
nucleoside-diphosphate kinase (ATP:dCDP) | ATP + dCDP ⇌ ADP + dCTP | cytosol | 2.7.4.6 | ndk | -
ribonucleoside-diphosphate reductase (CDP) | CDP + Reduced thioredoxin → dCDP + H2O + Oxidized thioredoxin | cytosol | 1.17.4.1 | nrdA and nrdB | -
cytidylate kinase (dCMP) | ATP + dCMP ⇌ ADP + dCDP | cytosol | 2.7.4.13, 2.7.4.14, 2.7.4.25 | cmk | -
deoxyadenylate kinase | ATP + dAMP ⇌ ADP + dADP | cytosol | 2.7.4.11, 2.7.4.13, 2.7.4.3 | adk | -
nucleoside-diphosphate kinase (ATP:dADP) | ATP + dADP ⇌ ADP + dATP | cytosol | 2.7.4.6 | ndk | -
deoxyguanylate kinase (dGMP:ATP) | ATP + dGMP ⇌ ADP + dGDP | cytosol | 2.7.4.12, 2.7.4.13, 2.7.4.8 | gmk | -
nucleoside-diphosphate kinase (ATP:dGDP) | ATP + dGDP ⇌ ADP + dGTP | cytosol | 2.7.4.6 | ndk | -
dTMP kinase | ATP + dTMP ⇌ ADP + dTDP | cytosol | 2.7.4.12, 2.7.4.13, 2.7.4.9 | tmk | -
nucleoside-diphosphate kinase (ATP:dTDP) | ATP + dTDP ⇌ ADP + dTTP | cytosol | 2.7.4.6 | ndk | -
guanine phosphoribosyltransferase | Guanine + 5-Phospho-alpha-D-ribose 1-diphosphate → GMP + Diphosphate | cytosol | 2.4.2.22, 2.4.2.7, 2.4.2.8 | PA4645 | -
guanylate kinase (GMP:ATP) | ATP + GMP ⇌ ADP + GDP | cytosol | 2.7.4.8 | gmk | -
5'-nucleotidase (GMP) | GMP + H2O → Guanosine + Phosphate | cytosol | 3.1.3.5 | surE | -
nucleoside-diphosphate kinase (ATP:GDP) | ATP + GDP ⇌ ADP + GTP | cytosol | 2.7.4.6 | ndk | -
nucleoside-diphosphate kinase (ATP:UDP) | ATP + UDP ⇌ ADP + UTP | cytosol | 2.7.4.6 | ndk | -
ribonucleoside-triphosphate reductase (UTP) | Reduced thioredoxin + UTP → dUTP + H2O + Oxidized thioredoxin | cytosol | 1.17.4.2 | nrdD | -
5'-nucleotidase (XMP) | H2O + Xanthosine 5'-phosphate → Phosphate + Xanthosine | cytosol | 3.1.3.5 | surE | -
5'-nucleotidase (dCMP) | dCMP + H2O → Deoxycytidine + Phosphate | cytosol | 3.1.3.5, 3.1.3.89 | surE | -
5'-nucleotidase (CMP) | CMP + H2O → Cytidine + Phosphate | cytosol | 3.1.3.5, 3.1.3.91 | surE | -
5'-nucleotidase (dTMP) | dTMP + H2O → Phosphate + Thymidine | cytosol | 3.1.3.35, 3.1.3.5, 3.1.3.89 | surE | -
5'-nucleotidase (dAMP) | dAMP + H2O → Deoxyadenosine + Phosphate | cytosol | 3.1.3.5, 3.1.3.89 | surE | -
Deoxyadenosine deaminase | Deoxyadenosine + H2O + H+ → Deoxyinosine + Ammonium | cytosol | 3.5.4.4 | PA0148 | -
5'-nucleotidase (AMP) | AMP + H2O → Adenosine + Phosphate | cytosol | 3.1.3.5 | surE | -
Adenosine deaminase | Adenosine + H2O + H+ → Inosine + Ammonium | cytosol | 3.5.4.4 | PA0148 | -
adenosine kinase | Adenosine + ATP → ADP + AMP + H+ | cytosol | 2.7.1.20, 2.7.1.74 | rbsK | -
5'-nucleotidase (dGMP) | dGMP + H2O → Deoxyguanosine + Phosphate | cytosol | 3.1.3.5, 3.1.3.89 | surE | -
Nucleoside triphosphate tripolyhydrolase | GTP + H2O → Guanosine + Inorganic triphosphate | cytosol | - | dgt or PA3043 | -
ribonucleoside-diphosphate reductase (ADP) | ADP + Reduced thioredoxin → dADP + H2O + Oxidized thioredoxin | cytosol | 1.17.4.1 | nrdA and nrdB | -
ribonucleoside-diphosphate reductase (GDP) | GDP + Reduced thioredoxin → dGDP + H2O + Oxidized thioredoxin | cytosol | 1.17.4.1 | nrdA and nrdB | -
ribonucleoside-diphosphate reductase (UDP) | Reduced thioredoxin + UDP → dUDP + H2O + Oxidized thioredoxin | cytosol | 1.17.4.1 | nrdA and nrdB | -
ribonucleoside-triphosphate reductase (ATP) | ATP + Reduced thioredoxin → dATP + H2O + Oxidized thioredoxin | cytosol | 1.17.4.2 | nrdD | -
ribonucleoside-triphosphate reductase (GTP) | GTP + Reduced thioredoxin → dGTP + H2O + Oxidized thioredoxin | cytosol | 1.17.4.2 | nrdD | -

Subsystem: Nucleotide Salvage Pathway